Lactobacillus sp. UBA5815 (Tjmoutinho/Lactobacillus): Arginine and proline metabolism
Organism: Lactobacillus sp. UBA5815
4 reactions and 3 genes.
The model file names no subsystems; reactions are grouped by the subsystem or pathway that their identifiers have in BiGG, VMH, KEGG or MetaCyc, so a group may be only a fragment of its pathway.

1. Creatinine iminohydrolase (rxn02090_c), EC 3.5.4.1, 3.5.4.21
   H2O + H+ + Creatinine <=> NH3 + N-Methylhydantoin  (cytosol)
   Genes: 1946731_._3_._peg_._613

2. 1-Pyrroline-4-hydroxy-2-carboxylate aminohydrolase (decyclizing) (rxn01635_c), EC 3.5.4.22
   NH3 + 2,5-Dioxopentanoate => H2O + H+ + 1-Pyrroline-4-hydroxy-2-carboxylate  (cytosol)
   Genes: 1946731_._3_._peg_._615

3. L-glutamate 5-semialdehyde dehydratase (spontaneous) (rxn02374_c)
   L-Glutamate5-semialdehyde => H2O + H+ + 1-Pyrroline-5-carboxylate  (cytosol)

4. Carbamoyl-phosphate:L-ornithine carbamoyltransferase (rxn01019_c), EC 2.1.3.3
   Ornithine + Carbamoylphosphate => Phosphate + H+ + Citrulline  (cytosol)
   Genes: 1946731_._3_._peg_._45